Pathway: Biosynthesis of cofactors - Dehalococcoides mccartyi 195
KEGG pathway det01240
Organism: Dehalococcoides mccartyi 195 (Prokaryotes > Bacteria > Chloroflexota > Dehalococcoides)
Genes are placed on KEGG's reference pathway by orthology. The organism may not use every step.
Class: Pathway map

Cobalamin biosynthesis, cobyrinate a,c-diamide => cobalamin (module M00122, complete in this genome):
Step 1: Cob(II)yrinate a,c diamide => Adenosyl cobyrinate a,c diamide. 2 ATP + 2 Cob(II)yrinate a,c diamide + [Reduced NADPH---hemoprotein reductase] <=> 2 Triphosphate + 2 Adenosyl cobyrinate a,c diamide + [Oxidized NADPH---hemoprotein reductase] (R12184, EC 2.5.1.17). Catalysed by cob(I)alamin adenosyltransferase: cobA-1 (DET0245), cobA-2 (DET1139), cobA-3 (DET1224).
Step 2: Adenosyl cobyrinate a,c diamide => Adenosyl cobyrinate hexaamide. Adenosyl cobyrinate a,c diamide + 4 L-Glutamine + 4 ATP + 4 H2O <=> Adenosyl cobyrinate hexaamide + 4 L-Glutamate + 4 Orthophosphate + 4 ADP (R05225, EC 6.3.5.10). Catalysed by adenosylcobyric acid synthase: cobQ (DET0936).
Step 3: Adenosyl cobyrinate hexaamide => Adenosyl cobinamide. ATP + Adenosyl cobyrinate hexaamide + (R)-1-Aminopropan-2-ol <=> ADP + Orthophosphate + Adenosyl cobinamide (R07302, EC 6.3.1.10). Catalysed by adenosylcobinamide-phosphate synthase: cobD-1 (DET0246), cobD-2 (DET0654), cobD-3 (DET0688), cobD-4 (DET1138).
Step 4: Adenosyl cobinamide => Adenosyl cobinamide phosphate. Adenosyl cobinamide + ATP <=> Adenosyl cobinamide phosphate + ADP (R05221, EC 2.7.1.156). Catalysed by adenosylcobinamide kinase / adenosylcobinamide-phosphate guanylyltransferase: cobU-1 (DET0660), cobU-2 (DET0694). Alternatively: Adenosyl cobinamide + GTP <=> Adenosyl cobinamide phosphate + GDP (R06558, EC 2.7.1.156). Catalysed by adenosylcobinamide kinase / adenosylcobinamide-phosphate guanylyltransferase: cobU-1, cobU-2.
- Alternative to steps 3-4: Adenosyl cobyrinate hexaamide => Adenosyl cobinamide phosphate. Adenosyl cobyrinate hexaamide + D-1-Aminopropan-2-ol O-phosphate + ATP <=> Adenosyl cobinamide phosphate + ADP + Orthophosphate (R06529, EC 6.3.1.10). Catalysed by adenosylcobinamide-phosphate synthase: cobD-1, cobD-2, cobD-3, cobD-4.
Step 5: Adenosyl cobinamide phosphate => Adenosine-GDP-cobinamide. Adenosyl cobinamide phosphate + GTP <=> Adenosine-GDP-cobinamide + Diphosphate (R05222, EC 2.7.7.62). Catalysed by adenosylcobinamide kinase / adenosylcobinamide-phosphate guanylyltransferase: cobU-1, cobU-2.
Step 6: New starting compound: Dimethylbenzimidazole => N1-(5-Phospho-alpha-D-ribosyl)-5,6-dimethylbenzimidazole. Nicotinate D-ribonucleotide + Dimethylbenzimidazole <=> Nicotinate + N1-(5-Phospho-alpha-D-ribosyl)-5,6-dimethylbenzimidazole + H+ (R04148, EC 2.4.2.21). Catalysed by nicotinate-nucleotide--dimethylbenzimidazole phosphoribosyltransferase: cobT-1 (DET0657), cobT-2 (DET0691).
Step 7: N1-(5-Phospho-alpha-D-ribosyl)-5,6-dimethylbenzimidazole => alpha-Ribazole. N1-(5-Phospho-alpha-D-ribosyl)-5,6-dimethylbenzimidazole + H2O <=> alpha-Ribazole + Orthophosphate (R04594, EC 3.1.3.73). Catalysed by alpha-ribazole phosphatase: DET0659, DET0693.
Step 8: Adenosine-GDP-cobinamide + alpha-Ribazole => Cobamide coenzyme. Cobamide coenzyme + GMP <=> Adenosine-GDP-cobinamide + alpha-Ribazole (R05223, EC 2.7.8.26). Catalysed by adenosylcobinamide-GDP ribazoletransferase: cobS-1 (DET0658), cobS-2 (DET0692).

Pyrimidine ribonucleotide biosynthesis, UMP => UDP/UTP,CDP/CTP (module M00052, complete in this genome):
Step 1: UMP <=> UDP. ATP + UMP <=> ADP + UDP (R00158, EC 2.7.4.22). Catalysed by uridylate kinase: pyrH (DET0375).
Step 2: UDP <=> UTP. ATP + UDP <=> ADP + UTP (R00156, EC 2.7.4.6). Catalysed by nucleoside-diphosphate kinase: ndk (DET0394).
Step 3: UTP => CTP. ATP + UTP + Ammonia <=> ADP + Orthophosphate + CTP (R00571, EC 6.3.4.2). Catalysed by CTP synthase: pyrG (DET1410). Alternatively: ATP + UTP + L-Glutamine + H2O <=> ADP + Orthophosphate + CTP + L-Glutamate (R00573, EC 6.3.4.2). Catalysed by CTP synthase: pyrG.
Step 4: CTP <=> CDP. ATP + CDP <=> ADP + CTP (R00570, EC 2.7.4.6). Catalysed by nucleoside-diphosphate kinase: ndk.

Coenzyme A biosynthesis, pantothenate => CoA (module M00120, complete in this genome):
Step 1: Pantothenate => D-4'-Phosphopantothenate. ATP + Pantothenate <=> ADP + D-4'-Phosphopantothenate (R03018, EC 2.7.1.33). Catalysed by type III pantothenate kinase: DET0428.
Step 2: D-4'-Phosphopantothenate => (R)-4'-Phosphopantothenoyl-L-cysteine. CTP + D-4'-Phosphopantothenate + L-Cysteine <=> CMP + Diphosphate + (R)-4'-Phosphopantothenoyl-L-cysteine (R04231, EC 6.3.2.5). Catalysed by phosphopantothenoylcysteine decarboxylase / phosphopantothenate---cysteine ligase: coaBC (DET0429).
Step 3: (R)-4'-Phosphopantothenoyl-L-cysteine => Pantetheine 4'-phosphate. (R)-4'-Phosphopantothenoyl-L-cysteine <=> Pantetheine 4'-phosphate + CO2 (R03269, EC 4.1.1.36). Catalysed by phosphopantothenoylcysteine decarboxylase / phosphopantothenate---cysteine ligase: coaBC.
Step 4: Pantetheine 4'-phosphate => Dephospho-CoA. ATP + Pantetheine 4'-phosphate <=> Diphosphate + Dephospho-CoA (R03035, EC 2.7.7.3). Catalysed by pantetheine-phosphate adenylyltransferase: coaD (DET0190).
Step 5: Dephospho-CoA => CoA. ATP + Dephospho-CoA <=> ADP + CoA (R00130, EC 2.7.1.24). Catalysed by dephospho-CoA kinase: coaE (DET1323).

Adenine ribonucleotide biosynthesis, IMP => ADP,ATP (module M00049, complete in this genome):
Step 1: IMP => N6-(1,2-Dicarboxyethyl)-AMP. GTP + IMP + L-Aspartate <=> GDP + Orthophosphate + N6-(1,2-Dicarboxyethyl)-AMP (R01135, EC 6.3.4.4). Catalysed by adenylosuccinate synthase: purA (DET0976).
Step 2: N6-(1,2-Dicarboxyethyl)-AMP => AMP. N6-(1,2-Dicarboxyethyl)-AMP <=> Fumarate + AMP (R01083, EC 4.3.2.2). Catalysed by adenylosuccinate lyase: purB (DET0840).
Step 3: AMP => ADP. ATP + AMP <=> 2 ADP (R00127, EC 2.7.4.3). Catalysed by adenylate kinase: adk (DET0495).
Step 4: ADP => ATP. ATP + NDP <=> ADP + Nucleoside triphosphate (R00331, EC 2.7.4.6). Catalysed by nucleoside-diphosphate kinase: ndk.

C1-unit interconversion, prokaryotes (module M00140, complete in this genome):
Step 1: Tetrahydrofolate => 5,10-Methylenetetrahydrofolate. 5,10-Methylenetetrahydrofolate + Glycine + H2O <=> Tetrahydrofolate + L-Serine (R00945, EC 2.1.2.1). Catalysed by glycine hydroxymethyltransferase: glyA (DET0436).
Step 2: 5,10-Methylenetetrahydrofolate <=> 5,10-Methenyltetrahydrofolate. 5,10-Methylenetetrahydrofolate + NADP+ <=> 5,10-Methenyltetrahydrofolate + NADPH (R01220, EC 1.5.1.5). Catalysed by methylenetetrahydrofolate dehydrogenase (NADP+) / methenyltetrahydrofolate cyclohydrolase: folD-1 (DET0668), folD-2 (DET0702).
Step 3: 5,10-Methenyltetrahydrofolate <=> 10-Formyltetrahydrofolate. 5,10-Methenyltetrahydrofolate + H2O <=> 10-Formyltetrahydrofolate + H+ (R01655, EC 3.5.4.9). Catalysed by methylenetetrahydrofolate dehydrogenase (NADP+) / methenyltetrahydrofolate cyclohydrolase: folD-1, folD-2.
Step 4: 10-Formyltetrahydrofolate => Tetrahydrofolate. Tetrahydrofolate + Formate + ATP <=> ADP + Orthophosphate + 10-Formyltetrahydrofolate (R00943, EC 6.3.4.3). Catalysed by formate--tetrahydrofolate ligase: fhs-1 (DET0671), fhs-2 (DET0705).

Riboflavin biosynthesis, plants and bacteria, GTP => riboflavin/FMN/FAD (module M00125, partly present):
Step 1: GTP => 2,5-Diamino-6-(5-phospho-D-ribosylamino)pyrimidin-4(3H)-one. GTP + 4 H2O <=> Formate + 2,5-Diamino-6-(5-phospho-D-ribosylamino)pyrimidin-4(3H)-one + 2 Orthophosphate (R00425, EC 3.5.4.25). Catalysed by 3,4-dihydroxy 2-butanone 4-phosphate synthase / GTP cyclohydrolase II: ribBA (DET1188).
Step 2: 2,5-Diamino-6-(5-phospho-D-ribosylamino)pyrimidin-4(3H)-one => 5-Amino-6-(5'-phosphoribosylamino)uracil. 2,5-Diamino-6-(5-phospho-D-ribosylamino)pyrimidin-4(3H)-one + H2O <=> 5-Amino-6-(5'-phosphoribosylamino)uracil + Ammonia (R03459, EC 3.5.4.26). Catalysed by diaminohydroxyphosphoribosylaminopyrimidine deaminase / 5-amino-6-(5-phosphoribosylamino)uracil reductase: ribD (DET1190).
Step 3: 5-Amino-6-(5'-phosphoribosylamino)uracil => 5-Amino-6-(5'-phospho-D-ribitylamino)uracil. 5-Amino-6-(5'-phospho-D-ribitylamino)uracil + NADP+ <=> 5-Amino-6-(5'-phosphoribosylamino)uracil + NADPH + H+ (R03458, EC 1.1.1.193). Catalysed by diaminohydroxyphosphoribosylaminopyrimidine deaminase / 5-amino-6-(5-phosphoribosylamino)uracil reductase: ribD.
Step 4: 5-Amino-6-(5'-phospho-D-ribitylamino)uracil => 5-Amino-6-(1-D-ribitylamino)uracil. Reaction R07280. No gene is listed for this step.
Step 5: New starting compound: D-Ribulose 5-phosphate => L-3,4-Dihydroxybutan-2-one 4-phosphate. D-Ribulose 5-phosphate <=> L-3,4-Dihydroxybutan-2-one 4-phosphate + Formate (R07281, EC 4.1.99.12). Catalysed by 3,4-dihydroxy 2-butanone 4-phosphate synthase / GTP cyclohydrolase II: ribBA.
Step 6: 5-Amino-6-(1-D-ribitylamino)uracil + L-3,4-Dihydroxybutan-2-one 4-phosphate => 6,7-Dimethyl-8-(D-ribityl)lumazine. 5-Amino-6-(1-D-ribitylamino)uracil + L-3,4-Dihydroxybutan-2-one 4-phosphate <=> 6,7-Dimethyl-8-(D-ribityl)lumazine + 2 H2O + Orthophosphate (R04457, EC 2.5.1.78). Catalysed by 6,7-dimethyl-8-ribityllumazine synthase: ribH (DET1187).
Step 7: 6,7-Dimethyl-8-(D-ribityl)lumazine => Riboflavin. 2 6,7-Dimethyl-8-(D-ribityl)lumazine <=> Riboflavin + 5-Amino-6-(1-D-ribitylamino)uracil (R00066, EC 2.5.1.9). Catalysed by riboflavin synthase: ribE (DET1189).
Step 8: Riboflavin => FMN. ATP + Riboflavin <=> ADP + FMN (R00549, EC 2.7.1.26). Catalysed by riboflavin kinase / FMN adenylyltransferase: ribF (DET0602).
Step 9: FMN => FAD. ATP + FMN <=> Diphosphate + FAD (R00161, EC 2.7.7.2). Catalysed by riboflavin kinase / FMN adenylyltransferase: ribF.

De novo pyrimidine biosynthesis, glutamine (+ PRPP) => UMP (module M00051, partly present):
Step 1: L-Glutamine => Carbamoyl phosphate. 2 ATP + L-Glutamine + HCO3- + H2O <=> 2 ADP + Orthophosphate + L-Glutamate + Carbamoyl phosphate (R00575, EC 6.3.5.5). Catalysed by carbamoyl-phosphate synthase large subunit: carB (DET1202); carbamoyl-phosphate synthase small subunit: carA (DET1201).
Step 2: Carbamoyl phosphate => N-Carbamoyl-L-aspartate. Carbamoyl phosphate + L-Aspartate <=> Orthophosphate + N-Carbamoyl-L-aspartate (R01397, EC 2.1.3.2). Catalysed by aspartate carbamoyltransferase catalytic subunit: pyrB (DET1199).
Step 3: N-Carbamoyl-L-aspartate => (S)-Dihydroorotate. (S)-Dihydroorotate + H2O <=> N-Carbamoyl-L-aspartate (R01993, EC 3.5.2.3). Catalysed by dihydroorotase: pyrC (DET1200).
Step 4: (S)-Dihydroorotate => Orotate. (S)-Dihydroorotate + NAD+ <=> Orotate + H+ + NADH (R01869, EC 1.3.1.14). Catalysed by dihydroorotate dehydrogenase electron transfer subunit: pyrK (DET1203); dihydroorotate dehydrogenase (NAD+) catalytic subunit: pyrD (DET1372).
Step 5: Orotate + 5-Phospho-alpha-D-ribose 1-diphosphate => Orotidine 5'-phosphate. Orotidine 5'-phosphate + Diphosphate <=> Orotate + 5-Phospho-alpha-D-ribose 1-diphosphate (R01870, EC 2.4.2.10). Catalysed by orotate phosphoribosyltransferase: pyrE (DET1193).
Step 6: Orotidine 5'-phosphate => UMP. Orotidine 5'-phosphate <=> UMP + CO2 (R00965, EC 4.1.1.23). Catalysed by orotidine-5'-phosphate decarboxylase: pyrF (DET0013).

Pimeloyl-ACP biosynthesis, BioC-BioH pathway, malonyl-ACP => pimeloyl-ACP (module M00572, partly present):
Step 1: Malonyl-[acyl-carrier protein] => Malonyl-[acp] methyl ester. Reaction R09543. No gene is listed for this step.
Step 2: Malonyl-[acp] methyl ester => 3-Ketoglutaryl-[acp] methyl ester. Malonyl-[acp] methyl ester + Malonyl-[acyl-carrier protein] <=> 3-Ketoglutaryl-[acp] methyl ester + CO2 + Acyl-carrier protein (R10115, EC 2.3.1.179). Catalysed by 3-oxoacyl-[acyl-carrier-protein] synthase II: fabF (DET0963).
Step 3: 3-Ketoglutaryl-[acp] methyl ester => 3-Hydroxyglutaryl-[acp] methyl ester. 3-Ketoglutaryl-[acp] methyl ester + NADPH + H+ <=> 3-Hydroxyglutaryl-[acp] methyl ester + NADP+ (R10116, EC 1.1.1.100). Catalysed by 3-oxoacyl-[acyl-carrier protein] reductase: fabG (DET1277).
Step 4: 3-Hydroxyglutaryl-[acp] methyl ester => Enoylglutaryl-[acp] methyl ester. Reaction R10117. No gene is listed for this step.
Step 5: Enoylglutaryl-[acp] methyl ester => Glutaryl-[acp] methyl ester. Enoylglutaryl-[acp] methyl ester + NADPH + H+ <=> Glutaryl-[acp] methyl ester + NADP+ (R10118, EC 1.3.1.10). Catalysed by enoyl-[acyl-carrier protein] reductase I: DET1272.
Step 6: Glutaryl-[acp] methyl ester => 3-Ketopimeloyl-[acp] methyl ester. Glutaryl-[acp] methyl ester + Malonyl-[acyl-carrier protein] <=> 3-Ketopimeloyl-[acp] methyl ester + CO2 + Acyl-carrier protein (R10119, EC 2.3.1.179). Catalysed by 3-oxoacyl-[acyl-carrier-protein] synthase II: fabF.
Step 7: 3-Ketopimeloyl-[acp] methyl ester => 3-Hydroxypimeloyl-[acp] methyl ester. 3-Ketopimeloyl-[acp] methyl ester + NADPH + H+ <=> 3-Hydroxypimeloyl-[acp] methyl ester + NADP+ (R10120, EC 1.1.1.100). Catalysed by 3-oxoacyl-[acyl-carrier protein] reductase: fabG.
Step 8: 3-Hydroxypimeloyl-[acp] methyl ester => Enoylpimeloyl-[acp] methyl ester. Reaction R10121. No gene is listed for this step.
Step 9: Enoylpimeloyl-[acp] methyl ester => Pimeloyl-[acyl-carrier protein] methyl ester. Enoylpimeloyl-[acp] methyl ester + NADPH + H+ <=> Pimeloyl-[acyl-carrier protein] methyl ester + NADP+ (R10122, EC 1.3.1.10). Catalysed by enoyl-[acyl-carrier protein] reductase I: DET1272.
Step 10: Pimeloyl-[acyl-carrier protein] methyl ester => Pimeloyl-[acyl-carrier protein]. Reaction R09725. No gene is listed for this step.

NAD biosynthesis, aspartate => quinolinate => NAD (module M00115, partly present):
Step 1: L-Aspartate => Iminoaspartate. Reaction R00481 or R07410 or R07407. No gene is listed for this step.
Step 2: Iminoaspartate => Quinolinate. Quinolinate + 2 H2O + Orthophosphate <=> Iminoaspartate + Glycerone phosphate (R04292, EC 2.5.1.72). Catalysed by quinolinate synthase: nadA (DET1590).
Step 3: Quinolinate => Nicotinate D-ribonucleotide. Nicotinate D-ribonucleotide + Diphosphate + CO2 <=> Quinolinate + 5-Phospho-alpha-D-ribose 1-diphosphate (R03348, EC 2.4.2.19). Catalysed by nicotinate-nucleotide pyrophosphorylase (carboxylating): nadC (DET1382).
Step 4: Nicotinate D-ribonucleotide => Deamino-NAD+. ATP + Nicotinate D-ribonucleotide <=> Diphosphate + Deamino-NAD+ (R03005, EC 2.7.7.18). Catalysed by nicotinate-nucleotide adenylyltransferase: nadD (DET0003).
Step 5: Deamino-NAD+ => NAD+. ATP + Deamino-NAD+ + L-Glutamine + H2O <=> AMP + Diphosphate + NAD+ + L-Glutamate (R00257, EC 6.3.5.1). Catalysed by NAD+ synthase (glutamine-hydrolysing): DET1122.

Pantothenate biosynthesis, valine/L-aspartate => pantothenate (module M00119, partly present):
Step 1: L-Valine <=> 3-Methyl-2-oxobutanoic acid. L-Valine + 2-Oxoglutarate <=> 3-Methyl-2-oxobutanoic acid + L-Glutamate (R01214, EC 2.6.1.42). Catalysed by branched-chain amino acid aminotransferase: ilvE (DET0009).
Step 2: 3-Methyl-2-oxobutanoic acid => 2-Dehydropantoate. 5,10-Methylenetetrahydrofolate + 3-Methyl-2-oxobutanoic acid + H2O <=> Tetrahydrofolate + 2-Dehydropantoate (R01226, EC 2.1.2.11). Catalysed by 3-methyl-2-oxobutanoate hydroxymethyltransferase: panB (DET0803).
Step 3: 2-Dehydropantoate => (R)-Pantoate. Reaction R02472. No gene is listed for this step.
Step 4: New starting compound: L-Aspartate => beta-Alanine. L-Aspartate <=> beta-Alanine + CO2 (R00489, EC 4.1.1.11). Catalysed by aspartate 1-decarboxylase: panD (DET0802).
Step 5: (R)-Pantoate + beta-Alanine => Pantothenate. ATP + (R)-Pantoate + beta-Alanine <=> AMP + Diphosphate + Pantothenate (R02473, EC 6.3.2.1). Catalysed by pantoate--beta-alanine ligase: panC (DET0804).

Thiamine biosynthesis, archaea, AIR (+ NAD+) => TMP/TPP (module M00896, partly present):
Step 1: Glycine + NAD+ => ADP-5-ethyl-4-methylthiazole-2-carboxylate. Reaction R12026. No gene is listed for this step.
Step 2: ADP-5-ethyl-4-methylthiazole-2-carboxylate => 2-(2-Carboxy-4-methylthiazol-5-yl)ethyl phosphate. Reaction R10711. No gene is listed for this step.
Step 3: New starting compound: Aminoimidazole ribotide => 4-Amino-2-methyl-5-(phosphooxymethyl)pyrimidine. Aminoimidazole ribotide + S-Adenosyl-L-methionine <=> 4-Amino-2-methyl-5-(phosphooxymethyl)pyrimidine + 5'-Deoxyadenosine + L-Methionine + Formate + CO (R03472, EC 4.1.99.17). Catalysed by phosphomethylpyrimidine synthase: thiC (DET0775).
Step 4: 4-Amino-2-methyl-5-(phosphooxymethyl)pyrimidine => 4-Amino-5-hydroxymethyl-2-methylpyrimidine diphosphate. Reaction R04509. No gene is listed for this step.
Step 5: 4-Amino-5-hydroxymethyl-2-methylpyrimidine diphosphate + 2-(2-Carboxy-4-methylthiazol-5-yl)ethyl phosphate => Thiamin monophosphate. 4-Amino-5-hydroxymethyl-2-methylpyrimidine diphosphate + 2-(2-Carboxy-4-methylthiazol-5-yl)ethyl phosphate <=> Thiamin monophosphate + Diphosphate + CO2 (R10712, EC 2.5.1.3). Catalysed by thiamine-phosphate pyrophosphorylase: DET0782.
Step 6: Thiamin monophosphate => Thiamin diphosphate. ATP + Thiamin monophosphate <=> ADP + Thiamin diphosphate (R00617, EC 2.7.4.16). Catalysed by thiamine-monophosphate kinase: thiL (DET0397).

Further reactions:
- Cobalt-precorrin 7 => Cobalt-precorrin 8. Cobalt-precorrin 7 + S-Adenosyl-L-methionine <=> Cobalt-precorrin 8 + S-Adenosyl-L-homocysteine (R07775, EC 2.1.1.289). Catalysed by cobalt-precorrin-7 (C5)-methyltransferase: DET0240, DET0296.
- Cobyrinate => Cob(II)yrinate a,c diamide. Cobyrinate + 2 L-Glutamine + 2 ATP + 2 H2O <=> Cob(II)yrinate a,c diamide + 2 L-Glutamate + 2 ADP + 2 Orthophosphate (R05815, EC 6.3.5.11). Catalysed by cobyrinic acid a,c-diamide synthase: cobB (DET0128).
- Hydrogenobyrinate => Hydrogenobyrinate a,c diamide. Hydrogenobyrinate + 2 L-Glutamine + 2 ATP + 2 H2O <=> Hydrogenobyrinate a,c diamide + 2 Orthophosphate + 2 L-Glutamate + 2 ADP (R05224, EC 6.3.5.9). Catalysed by cobyrinic acid a,c-diamide synthase: cobB.
- L-Glutamate => L-Glutamyl-tRNA(Glu). tRNA(Glu) + L-Glutamate + ATP <=> L-Glutamyl-tRNA(Glu) + Diphosphate + AMP (R05578, EC 6.1.1.17). Catalysed by glutamyl-tRNA synthetase: gltX (DET1365).
- 1,4-Dihydroxy-2-naphthoate + all-trans-Polyprenyl diphosphate => Demethylmenaquinol. all-trans-Polyprenyl diphosphate + 1,4-Dihydroxy-2-naphthoate <=> Demethylmenaquinol + Diphosphate + CO2 (R10757, EC 2.5.1.74). Catalysed by 1,4-dihydroxy-2-naphthoate polyprenyltransferase: DET0401.
- Demethylmenaquinol => Menaquinol. Demethylmenaquinol + S-Adenosyl-L-methionine <=> Menaquinol + S-Adenosyl-L-homocysteine (R09736, EC 2.1.1.163). Catalysed by demethylmenaquinone methyltransferase / 2-methoxy-6-polyprenyl-1,4-benzoquinol methylase: DET0398, DET0399.
- 2-Methoxy-6-all-trans-polyprenyl-1,4-benzoquinol => 5-Methoxy-2-methyl-3-(all-trans-polyprenyl)benzene-1,4-diol. S-Adenosyl-L-methionine + 2-Methoxy-6-all-trans-polyprenyl-1,4-benzoquinol <=> S-Adenosyl-L-homocysteine + 5-Methoxy-2-methyl-3-(all-trans-polyprenyl)benzene-1,4-diol (R09737, EC 2.1.1.201). Catalysed by demethylmenaquinone methyltransferase / 2-methoxy-6-polyprenyl-1,4-benzoquinol methylase: DET0398, DET0399.
- L-Formylkynurenine => L-Kynurenine. L-Formylkynurenine + H2O <=> Formate + L-Kynurenine (R01959, EC 3.5.1.9). Catalysed by arylformamidase: DET0641, DET0675.
- D-Mannose 1-phosphate => GDP-mannose. GTP + D-Mannose 1-phosphate <=> Diphosphate + GDP-mannose (R00885, EC 2.7.7.13). Catalysed by mannose-1-phosphate guanylyltransferase: DET1208.
- 6-(Hydroxymethyl)-7,8-dihydropterin => Dihydropteroate. 6-(Hydroxymethyl)-7,8-dihydropterin + 4-Aminobenzoate <=> Dihydropteroate + H2O (R03066, EC 2.5.1.15). Catalysed by dihydropteroate synthase: folP (DET1603).
- 6-Hydroxymethyl-7,8-dihydropterin diphosphate => Dihydropteroate. 6-Hydroxymethyl-7,8-dihydropterin diphosphate + 4-Aminobenzoate <=> Diphosphate + Dihydropteroate (R03067, EC 2.5.1.15). Catalysed by dihydropteroate synthase: folP.
- Dihydropteroate => Dihydrofolate. ATP + Dihydropteroate + L-Glutamate <=> ADP + Orthophosphate + Dihydrofolate (R02237, EC 6.3.2.12, 6.3.2.17). Catalysed by dihydrofolate synthase / folylpolyglutamate synthase: DET0016.
- D-Ribose 5-phosphate + D-Glyceraldehyde 3-phosphate + L-Glutamine => Pyridoxal phosphate. D-Ribose 5-phosphate + D-Glyceraldehyde 3-phosphate + L-Glutamine <=> Pyridoxal phosphate + L-Glutamate + 3 H2O + Orthophosphate (R10089, EC 4.3.3.6). Catalysed by pyridoxal 5'-phosphate synthase pdxS subunit: DET0380; pyridoxal 5'-phosphate synthase pdxT subunit: DET0598.
- GTP => 7,8-Dihydroneopterin 3'-triphosphate. GTP + H2O <=> 7,8-Dihydroneopterin 3'-triphosphate + Formate (R00424, EC 3.5.4.16). Catalysed by GTP cyclohydrolase IA: folE (DET1204).
- 7,8-Dihydroneopterin 3'-triphosphate => 6-Pyruvoyltetrahydropterin. 7,8-Dihydroneopterin 3'-triphosphate <=> 6-Pyruvoyltetrahydropterin + Triphosphate (R04286, EC 4.2.3.12). Catalysed by 6-pyruvoyltetrahydropterin/6-carboxytetrahydropterin synthase: DET1605.
- 4-Methyl-5-(2-phosphooxyethyl)thiazole + 4-Amino-5-hydroxymethyl-2-methylpyrimidine diphosphate => Thiamin monophosphate. 4-Amino-5-hydroxymethyl-2-methylpyrimidine diphosphate + 4-Methyl-5-(2-phosphooxyethyl)thiazole <=> Diphosphate + Thiamin monophosphate (R03223, EC 2.5.1.3). Catalysed by thiamine-phosphate pyrophosphorylase: DET0782.
- NAD+ => NADP+. ATP + NAD+ <=> ADP + NADP+ (R00104, EC 2.7.1.23). Catalysed by NAD+ kinase: DET0458.
- Tetrahydrofolate <=> THF-L-glutamate. ATP + Tetrahydrofolate + L-Glutamate <=> ADP + Orthophosphate + THF-L-glutamate (R00942, EC 6.3.2.17). Catalysed by dihydrofolate synthase / folylpolyglutamate synthase: DET0016.
- L-Methionine => S-Adenosyl-L-methionine. Orthophosphate + Diphosphate + S-Adenosyl-L-methionine <=> ATP + L-Methionine + H2O (R00177, EC 2.5.1.6). Catalysed by S-adenosylmethionine synthetase: metK-1 (DET0067), metK-2 (DET0512).
- Nicotinate => Nicotinate D-ribonucleotide. Nicotinate D-ribonucleotide + Diphosphate + ADP + Orthophosphate <=> Nicotinate + 5-Phospho-alpha-D-ribose 1-diphosphate + ATP + H2O + H+ (R01724, EC 6.3.4.21). Catalysed by nicotinate phosphoribosyltransferase: DET1418.
- Cob(I)alamin => Cobamide coenzyme. ATP + Cob(I)alamin <=> Triphosphate + Cobamide coenzyme (R01492, EC 2.5.1.17). Catalysed by cob(I)alamin adenosyltransferase: cobA-1, cobA-2, cobA-3.
- L-Cysteine => [Enzyme]-S-sulfanylcysteine. [Enzyme]-cysteine + L-Cysteine <=> [Enzyme]-S-sulfanylcysteine + L-Alanine (R07460, EC 2.8.1.7). Catalysed by cysteine desulfurase: DET0248.
- THF-polyglutamate <=> THF-polyglutamate. ATP + THF-polyglutamate(n) + L-Glutamate <=> ADP + Orthophosphate + THF-polyglutamate(n+1) (R04241, EC 6.3.2.17). Catalysed by dihydrofolate synthase / folylpolyglutamate synthase: DET0016.

Other genes on the map:
- folK (DET1604): 2-amino-4-hydroxy-6-hydroxymethyldihydropteridine pyrophosphokinase [K00950; EC 2.7.6.3]

Modules complete in this genome:
- Adenine ribonucleotide biosynthesis, IMP => ADP,ATP (M00049)
- Pyrimidine ribonucleotide biosynthesis, UMP => UDP/UTP,CDP/CTP (M00052)
- C1-unit interconversion, prokaryotes (M00140)
- Coenzyme A biosynthesis, pantothenate => CoA (M00120)
- Cobalamin biosynthesis, cobyrinate a,c-diamide => cobalamin (M00122)
- Pyridoxal phosphate biosynthesis, R5P + glyceraldehyde-3P + glutamine => pyridoxal-P (M00916)
